Cardiolipin Biosynthesis CL(22:6(4Z,7Z,10Z,13Z,16Z,19Z)/20:4(5Z,8Z,11Z,14Z)/18:2(9Z,12Z)/22:6(4Z,7Z,10Z,13Z,16Z,19Z)) (SMP0251280)

Organism: Homo sapiens
Category: Metabolite Pathway / Metabolic

Summary
Cardiolipin (CL) is an important component of the inner mitochondrial membrane where it constitutes about 20% of the total lipid composition. It is essential for the optimal function of numerous enzymes that are involved in mitochondrial energy metabolism (Wikipedia). Cardiolipin biosynthesis occurs mainly in the mitochondria, but there also exists an alternative synthesis route for CDP-diacylglycerol that takes place in the endoplasmic reticulum. This second route may supplement this pathway. All membrane-localized enzymes are coloured dark green in the image. First, dihydroxyacetone phosphate (or glycerone phosphate) from glycolysis is used by the cytosolic enzyme glycerol-3-phosphate dehydrogenase [NAD(+)] to synthesize sn-glycerol 3-phosphate. Second, the mitochondrial outer membrane enzyme glycerol-3-phosphate acyltransferase esterifies an acyl-group to the sn-1 position of sn-glycerol 3-phosphate to form 1-acyl-sn-glycerol 3-phosphate (lysophosphatidic acid or LPA). Third, the enzyme 1-acyl-sn-glycerol-3-phosphate acyltransferase converts LPA into phosphatidic acid (PA or 1,2-diacyl-sn-glycerol 3-phosphate) by esterifying an acyl-group to the sn-2 position of the glycerol backbone. PA is then transferred to the inner mitochondrial membrane to continue cardiolipin synthesis. Fourth, magnesium-dependent phosphatidate cytidylyltransferase catalyzes the conversion of PA into CDP-diacylglycerol. Fifth, CDP-diacylglycerol--glycerol-3-phosphate 3-phosphatidyltransferase synthesizes phosphatidylglycerophosphate (PGP). Sixth, phosphatidylglycerophosphatase and protein-tyrosine phosphatase dephosphorylates PGP to form phosphatidylglycerol (PG). Last, cardiolipin synthase catalyzes the synthesis of cardiolipin by transferring a phosphatidyl group from a second CDP-diacylglycerol to PG. It requires a divalent metal cation cofactor.

Proteins
Glycerol-3-phosphate dehydrogenase [NAD(+)], cytoplasmic (GPD1, P21695); 1-Acyl-sn-glycerol-3-phosphate acyltransferase epsilon (AGPAT5, Q9NUQ2); Phosphatidate cytidylyltransferase 2 (CDS2, O95674); CDP-diacylglycerol--glycerol-3-phosphate 3-phosphatidyltransferase, mitochondrial (PGS1, Q32NB8); Phosphatidylglycerophosphatase and protein-tyrosine phosphatase 1 (PTPMT1, Q8WUK0); Cardiolipin synthase (CRLS1, Q9UJA2); Glycerol-3-phosphate acyltransferase

Genes in the diagram
GPAM

Metabolites
Arachidonyl-CoA; CDP-DG(18:2(9Z,12Z)/22:6(4Z,7Z,10Z,13Z,16Z,19Z)); CDP-DG(22:6(4Z,7Z,10Z,13Z,16Z,19Z)/20:4(5Z,8Z,11Z,14Z)); Coenzyme A; Cytidine monophosphate; Cytidine triphosphate; Dihydroxyacetone phosphate; Docosahexaenoyl-CoA; Glycerol 3-phosphate; Hydrogen Ion; LysoPA(22:6(4Z,7Z,10Z,13Z,16Z,19Z)/0:0); NAD; NADH; PA(22:6(4Z,7Z,10Z,13Z,16Z,19Z)/20:4(5Z,8Z,11Z,14Z)); PG(16:0/16:0); PGP(22:6(4Z,7Z,10Z,13Z,16Z,19Z)/20:4(5Z,8Z,11Z,14Z)); Phosphate; Pyrophosphate; Water

Reactions among these elements
1. Dihydroxyacetone phosphate + NADH => Glycerol 3-phosphate + NAD; catalysed by Glycerol-3-phosphate dehydrogenase [NAD(+)], cytoplasmic (GPD1)
2. Docosahexaenoyl-CoA + Glycerol 3-phosphate => Coenzyme A + LysoPA(22:6(4Z,7Z,10Z,13Z,16Z,19Z)/0:0); catalysed by Glycerol-3-phosphate acyltransferase (GPAM)
3. LysoPA(22:6(4Z,7Z,10Z,13Z,16Z,19Z)/0:0) + Arachidonyl-CoA => PA(22:6(4Z,7Z,10Z,13Z,16Z,19Z)/20:4(5Z,8Z,11Z,14Z)) + Coenzyme A; catalysed by 1-Acyl-sn-glycerol-3-phosphate acyltransferase epsilon (AGPAT5)
4. Cytidine triphosphate + PA(22:6(4Z,7Z,10Z,13Z,16Z,19Z)/20:4(5Z,8Z,11Z,14Z)) => Pyrophosphate + CDP-DG(22:6(4Z,7Z,10Z,13Z,16Z,19Z)/20:4(5Z,8Z,11Z,14Z)); catalysed by Phosphatidate cytidylyltransferase 2 (CDS2)
5. CDP-DG(22:6(4Z,7Z,10Z,13Z,16Z,19Z)/20:4(5Z,8Z,11Z,14Z)) + Glycerol 3-phosphate => PGP(22:6(4Z,7Z,10Z,13Z,16Z,19Z)/20:4(5Z,8Z,11Z,14Z)) + Cytidine monophosphate; catalysed by CDP-diacylglycerol--glycerol-3-phosphate 3-phosphatidyltransferase, mitochondrial (PGS1)

References
PMID 16678169, PMID 21173190, PMID 22409430, PMID 16460752, PMID 24549054, PMID 7772607, PMID 14702039, PMID 17974005